AGORA2 Streptococcus agalactiae str Gottschalk 998A: Xenobiotics metabolism
Organism: Streptococcus agalactiae str Gottschalk 998A
29 reactions and 22 genes.

1. alcophosphamide:NAD+ oxidoreductase
   Aldophosphamide + H+ + NADH <=> Alcophosphamide + NAD+  (cytosol)
   Genes: SAG0215_RS118200 or SAG0215_RS118205 or QOR44_RS07990 [WP_001200719.1]

2. 2-carboxybenzaldehyde dehydrogenase
   H2O + NAD+ + o-Formylbenzoic acid <=> 2 H+ + NADH + Phthalate  (cytosol)
   Genes: SAG0215_RS120020 or WP_000542450.1

3. cis-3-Chloro-2-propene-1-ol:NAD+ oxidoreductase
   cis-3-Chloro-2-propene-1-ol + NAD+ <=> cis-3-Chloroallyl aldehyde + H+ + NADH  (cytosol)
   Genes: QOR44_RS07990 [WP_001200719.1] or SAG0215_RS118205 or SAG0215_RS118200

4. Cyromazine hydrolase
   Cyclopropylmelamine + H2O + H+ <=> N-Cyclopropylammeline + Ammonium  (cytosol)
   Genes: SAG0215_RS113000

5. N-Cyclopropylammeline Hydrolase
   N-Cyclopropylammeline + H2O + H+ <=> N-Cyclopropylammelide + Ammonium  (cytosol)
   Genes: SAG0215_RS113000

6. N-Cyclopropylammelide Hydrolase
   N-Cyclopropylammelide + H2O + H+ <=> Cyanuric acid + Cyclopropylamine  (cytosol)
   Genes: SAG0215_RS113000

7. Dichloromethane chloride-lyase (chloride-hydrolysing)
   Dichloromethane + H2O <=> 2 Hydrochloric Acid + formaldehyde  (cytosol)
   Genes: SAG0215_RS120220 or WP_000149079.1

8. formaldehyde:NAD+ oxidoreductase (mycothiol-formylating)
   formaldehyde + Mycothiol + NAD+ <=> H+ + NADH + S-Formylmycothiol  (cytosol)
   Genes: SAG0215_RS120020 or WP_000542450.1

9. 5,6-dihydro-5-fluorouracil amidohydrolase
   5,6-Dihydro-5-fluorouracil + H2O <=> alpha-Fluoro-beta-ureidopropionic acid + H+  (cytosol)
   Genes: SAG0215_RS113565

10. 5-deoxy-5-fluorocytidine aminohydrolase
   5-Deoxy-5-fluorocytidine + H2O + H+ <=> 5-Deoxy-5-fluorouridine + Ammonium  (cytosol)
   Genes: SAG0215_RS114095

11. N-Formimino-L-aspartate hydroxylase
   N-Formimino-L-aspartate <=> H2O + Imidazolone acetate  (cytosol)
   Genes: SAG0215_RS112585

12. 5-fluorouridine monophosphate:diphosphate phospho-alpha-D-ribosyl-transferase
   5-Fluorouracil + H+ + 5-Phospho-alpha-D-ribose 1-diphosphate <=> 5-Fluorouridine monophosphate + Diphosphate  (cytosol)
   Genes: WP_000220672.1 or SAG0215_RS119165

13. 2-Hydroxy-cyclohexan-1-one amidohydrolase
   epsilon-Caprolactam + H2O <=> 6-Aminohexanoate  (cytosol)
   Genes: SAG0215_RS112585

14. Trichloroethanol:NAD+ Oxidoreductase, EC 1.1.1.1
   Chloral Hydrate + H+ + NADH => Trichloroethanol + H2O + NAD+  (cytosol)
   Genes: QOR44_RS07990 [WP_001200719.1] or SAG0215_RS118205 or SAG0215_RS118200

15. 4-Hydroxymethylsalicylaldehyde: NAD+ Oxidoreductase
   2-Hydroxy-4-hydroxymethyl-benzaldehyde + H2O + NAD+ <=> 4-Hydroxymethylsalicylate + 2 H+ + NADH  (cytosol)
   Genes: SAG0215_RS120020 or WP_000542450.1

16. 1-Hydroxy-2-naphthaldehyde: NAD+ Oxidoreductase
   1-Hydroxy-2-naphthaldehyde + H2O + NAD+ <=> 1-Hydroxy-2-naphthoate + 2 H+ + NADH  (cytosol)
   Genes: WP_000542450.1 or SAG0215_RS120020

17. 4-hydroxy-5-phenyltetrahydro-1,3-oxazin-2-one:NAD+ oxidoreductase
   4-Hydroxy-5-phenyltetrahydro-1,3-oxazin-2-one + NAD+ <=> 5-Phenyl-1,3-oxazinane-2,4-dione + H+ + NADH  (cytosol)
   Genes: QOR44_RS07990 [WP_001200719.1] or SAG0215_RS118205 or SAG0215_RS118200

18. ATP:5-methyldeoxycytidine-5-phosphate phosphotransferase
   ATP + Deoxy-5-methylcytidylate <=> 5-Methyldeoxycytidine diphosphate + ADP  (cytosol)
   Genes: pyrH [WP_000433491.1]

19. 3-Methylsalicylaldehyde: NAD+ Oxidoreductase
   H2O + 2-Hydroxy-3-methylbenzaldehyde + NAD+ <=> 3-Methylsalicylate + 2 H+ + NADH  (cytosol)
   Genes: SAG0215_RS120020 or WP_000542450.1

20. 1-Naphthaldehyde: NAD+ Oxidoreductase
   1-Naphthaldehyde + H2O + NAD+ <=> alpha-Naphthoic acid + 2 H+ + NADH  (cytosol)
   Genes: SAG0215_RS120020 or WP_000542450.1

21. 2-Naphthaldehyde: NAD+ Oxidoreductase
   2-Naphthaldehyde + H2O + NAD+ <=> beta-Naphthoic acid + 2 H+ + NADH  (cytosol)
   Genes: WP_000542450.1 or SAG0215_RS120020

22. Penicillin hydrolase
   H2O + Penicillin <=> H+ + Penicilloic acid  (cytosol)
   Genes: SAG0215_RS113565

23. Penicillin G Hydrolase
   H2O + Penicillin G => Benzylpenicilloic acid + H+  (cytosol)
   Genes: SAG0215_RS113565

24. 2-phenyl-1,3-propanediol monocarbamate:NAD+ oxidoreductase
   2-Phenyl-1,3-propanediol monocarbamate + NAD+ <=> 3-Carbamoyl-2-phenylpropionaldehyde + H+ + NADH  (cytosol)
   Genes: SAG0215_RS118200 or SAG0215_RS118205 or QOR44_RS07990 [WP_001200719.1]

25. ATP:streptomycin 6-phosphotransferase
   ATP + Streptomycin <=> ADP + Streptomycin 6-phosphate  (cytosol)
   Genes: WP_000909523.1 or SAG0215_RS111975

26. Triacetolactone lactonohydrolase
   H2O + Triacetate lactone <=> Triacetate  (cytosol)
   Genes: SAG0215_RS119240

27. trans-3-Chloro-2-propene-1-ol:NAD+ oxidoreductase
   NAD+ + trans-3-Chloro-2-propene-1-ol <=> H+ + NADH + trans-3-Chloroallyl aldehyde  (cytosol)
   Genes: QOR44_RS07990 [WP_001200719.1] or SAG0215_RS118205 or SAG0215_RS118200

28. 6-thioinosine 5-monophosphate:NAD+ oxidoreductase
   6-Thioinosine 5-monophosphate + H2O + NAD+ <=> 6-Thioxanthine 5-monophosphate + H+ + NADH  (cytosol)
   Genes: guaB [WP_000073440.1]

29. ATP:viomycin O-phosphotransferase
   ATP + Viomycin <=> ADP + H+ + O-Phosphoviomycin  (cytosol)
   Genes: SAG0215_RS117145 or WP_000833762.1 or WP_000177414.1 or WP_000744293.1